One subsystem of AGORA2 Staphylococcus aureus M0364, a genome-scale metabolic model of Staphylococcus aureus M0364, version 2.01: 10 reactions and 9 genes.

reaction | equation | compartment | EC | gene rule | PMID
5aizc decarboxylase | 5-amino-1-(5-phospho-D-ribosyl)imidazole-4-carboxylate + proton -> 5-amino-1-(5-phospho-D-ribosyl)imidazole + Carbon dioxide | cytosol | 4.1.1.21 | (SYU_RS08890 and SYU_RS08895) or SYU_RS08895 or SYU_RS08890 | -
adenosine hydrolase | Adenosine + Water -> Adenine + D-ribose | cytosol | 3.2.2.8 | SYU_RS05005 | -
Purine-Nucleoside Phosphorylase (Deoxyadenosine) | 2-deoxyadenosine + hydrogenphosphate <-> 2-Deoxy-D-ribose 1-phosphate + Adenine | cytosol | 2.4.2.1 | SYU_RS14440 or SYU_RS04480 | -
Purine-Nucleoside Phosphorylase (Deoxyguanosine) | Deoxyguanosine + hydrogenphosphate <-> 2-Deoxy-D-ribose 1-phosphate + Guanine | cytosol | 2.4.2.1, 2.4.2.4 | SYU_RS04480 or SYU_RS14440 | -
Purine-Nucleoside Phosphorylase (Deoxyinosine) | Deoxyinosine + hydrogenphosphate <-> 2-Deoxy-D-ribose 1-phosphate + Hypoxanthine | cytosol | 2.4.2.1, 2.4.2.4 | SYU_RS04480 or SYU_RS14440 | -
Purine-Nucleoside Phosphorylase (Inosine) | Inosine + hydrogenphosphate <-> Hypoxanthine + alpha-D-Ribose 1-phosphate | cytosol | 2.4.2.1, 2.4.2.15 | SYU_RS04480 or SYU_RS14440 | -
Purine-Nucleoside Phosphorylase (Guanosine) | Guanosine + hydrogenphosphate <-> Guanine + alpha-D-Ribose 1-phosphate | cytosol | 2.4.2.1, 2.4.2.15 | SYU_RS14440 or SYU_RS04480 | -
5-Nucleotidase (IMP) | Water + IMP -> Inosine + hydrogenphosphate | cytosol | 3.1.3.5, 3.1.3.99 | SYU_RS17370 | -
xanthine phosphoribosyltransferase | 5-Phospho-alpha-D-ribose 1-diphosphate + Xanthine -> Diphosphate + Xanthosine 5-phosphate | cytosol | 2.4.2.22, 2.4.2.8 | 1157026.3.338.peg | -
Xanthine phosphoribosyltransferase, reversible | Diphosphate + Xanthosine 5-phosphate <-> 5-Phospho-alpha-D-ribose 1-diphosphate + Xanthine | cytosol | 2.4.2.22, 2.4.2.8 | SYU_RS06190 or SYU_RS05700 | -

Subsystem: Purine catabolism